coefficient_update (AzizBenA/iABA974_SoF1_GEM), a genome-scale metabolic model of an organism or community that the file does not name: subsystems with one or two reactions
The model file names no subsystems; reactions are grouped by the subsystem or pathway that their identifiers have in BiGG, VMH, KEGG or MetaCyc, so a group may be only a fragment of its pathway.

1 2 Propanediol Catabolism
- (R)-Propane-1,2-diol => H2O + Propanal in the cytosol. R Propane 1 2 diol dehydratase, no gene assigned.

Pantothenate and CoA biosynthesis
- 2-Dehydropantoate <=> 3-Methyl-2-oxobutanoate + Formaldehyde in the cytosol. 2-dehydropantoate formaldehyde-lyase (3-methyl-2-oxobutanoate-forming) (EC 2.1.2.11, 4.1.2.12), encoded by AAFOLC_04890.
- H+ + N-Pantothenoylcysteine <=> CO2 + Pantetheine in the cytosol. PNCDC_1, no gene assigned.

Alanine, aspartate and glutamate metabolism
- 2-Oxoglutarate + Beta-Alanine <=> L-Glutamate + Malonate semialdehyde in the cytosol. 3-Aminopropanoate 2-oxoglutarate aminotransferase, encoded by AAFOLC_10795.
- Pyruvate + L-Serine => L-Alanine + Hydroxypyruvate in the cytosol. Serine-pyruvate aminotransferase (EC 2.6.1.51), encoded by AAFOLC_20155.

Benzoate degradation
- Coenzyme A + 3-Oxoadipyl-CoA => Acetyl-CoA + Succinyl-CoA in the cytosol. 3-oxoadipyl-CoA thiolase (EC 2.3.1.16, 2.3.1.174), encoded by AAFOLC_10660 or AAFOLC_20240.
- 4-Carboxymuconolactone + H+ => 5-Oxo-4,5-dihydrofuran-2-acetate + CO2 in the cytosol. 4 carboxymuconolactone decarboxylase (EC 4.1.1.44), encoded by AAFOLC_15215.

Urea cycle and metabolism of amino groups
- 4-Aminobutanal + H2O + Nicotinamide adenine dinucleotide phosphate <=> 4-Aminobutanoate + 2 H+ + Nicotinamide adenine dinucleotide phosphate - reduced in the cytosol. 4-Aminobutyraldehyde:NAD+ oxidoreductase (EC 1.2.1.3), encoded by AAFOLC_02270 or AAFOLC_16740 or AAFOLC_20965.

Transport of unknown mechanism
- 4-Aminobenzoate [cytosol] <=> 4-Aminobenzoate [extracellular space]. 4 Aminobenzoate mitochondrial transport via diffusion, no gene assigned.

Cofactor and Prosthetic Group Biosynthesis, Thiamine Metabolism
- 4-Hydroxy-benzyl alcohol + Nicotinamide adenine dinucleotide <=> 4-Hydroxybenzaldehyde + H+ + Nicotinamide adenine dinucleotide - reduced in the cytosol. 4 hydroxy benzyl alcohol dehydrogenase, no gene assigned.

PHB byosynthesis
- Acetoacetyl-CoA + H+ + Nicotinamide adenine dinucleotide phosphate - reduced <=> (R)-3-Hydroxybutyryl-CoA + Nicotinamide adenine dinucleotide phosphate in the cytosol. Acetoacetyl CoA reductase (EC 1.1.1.36), encoded by AAFOLC_08105.

Aminosugars metabolism
- N-Acetyl-D-glucosamine 6-phosphate <=> N-Acetyl-D-glucosamine 1-phosphate in the cytosol. Phosphoacetylglucosamine mutase (EC 5.4.2.3), no gene assigned.

Energy Production and Conversion
- Acetate + ATP + Coenzyme A => Acetyl-CoA + AMP + Diphosphate in the cytosol. Acetyl-CoA synthetase, encoded by AAFOLC_16545.

Alternate Carbon, Butanediol Metabolism
- R Acetoin + Coenzyme A + Nicotinamide adenine dinucleotide => Acetaldehyde + Acetyl-CoA + H+ + Nicotinamide adenine dinucleotide - reduced in the cytosol. Acetoin dehydrogenase, encoded by AAFOLC_17610 or (AAFOLC_17610 and AAFOLC_17625).

Vitamins & Cofactor Biosynthesis
- Adenosyl cobinamide + H2O <=> Adenosyl-cobyric acid + 1-Aminopropan-2-ol in the cytosol. MNXR85327 (EC 3.5.1.90), no gene assigned.

aminophosphonate metabolism
- 2-Aminoethylphosphonate + Pyruvate => Phosphonoacetaldehyde + L-Alanine in the cytosol. 2 aminoethylphosphonate pyruvate transaminase (EC 2.6.1.37), no gene assigned.
- Phosphonoacetaldehyde + H2O => Acetaldehyde + Phosphate in the cytosol. Phosphonoacetaldehyde hydrolase (EC 3.11.1.1), encoded by AAFOLC_10790.

Coenzymes and prosthetic groups
- 5-amino-1-(5-phospho-D-ribosyl)imidazole + H2O => 4-Amino-5-hydroxymethyl-2-methylpyrimidine + Glycolaldehyde + 0.5 O2 + Phosphate in the cytosol. 4 amino 5 hydroxymethyl 2 methylpyrimidine synthetase, encoded by AAFOLC_13710.

Purine metabolism (De novo)
- 5-amino-1-(5-phospho-D-ribosyl)imidazole + ATP + CO2 + H2O => 5-amino-1-(5-phospho-D-ribosyl)imidazole-4-carboxylate + ADP + 2 H+ + Phosphate in the cytosol. Phosphoribosylaminoimidazole carboxylase  ATP dependent, encoded by AAFOLC_09195.

Glycerolipid metabolism
- D-Glyceraldehyde + H+ + Nicotinamide adenine dinucleotide phosphate - reduced <=> Glycerol + Nicotinamide adenine dinucleotide phosphate in the cytosol. Alcohol dehydrogenase  glycerol  NADP (EC 1.1.1.2, 1.1.1.21, 1.1.1.372, 1.1.1.72), encoded by AAFOLC_01340.
- D-Glyceraldehyde + H2O + Nicotinamide adenine dinucleotide => (R)-Glycerate + 2 H+ + Nicotinamide adenine dinucleotide - reduced in the cytosol. D-Glyceraldehyde dehydrogenase (EC 1.2.1.3), encoded by AAFOLC_02270 or AAFOLC_08760 or AAFOLC_16740 or AAFOLC_20965.

beta-Alanine metabolism
- L-Carnosine + H2O => Beta-Alanine + L-Histidine in the cytosol. Nalpha-(beta-alanyl)-L-histidine hydrolase IR, encoded by AAFOLC_18595.
- Beta-Alanine + Pyruvate <=> L-Alanine + Malonate semialdehyde in the cytosol. B alanine pyruvate aminotransferase (EC 2.6.1.18), encoded by AAFOLC_03700 or AAFOLC_10325.

Cofactor and Prosthetic Group Biosynthesis, Pantothenate and CoA Biosynthesis
- ATP + H+ + Pantetheine 4'-phosphate => Dephospho-CoA + Diphosphate in the cytosol. ATP:pantetheine-4'-phosphate adenylyltransferase (EC 2.7.7.3), encoded by AAFOLC_16025.

Pentose and glucuronate interconversions
- L-Arabinose + H+ + Nicotinamide adenine dinucleotide phosphate - reduced => L Arabinitol + Nicotinamide adenine dinucleotide phosphate in the cytosol. Arabinose reductase (EC 1.1.1.2, 1.1.1.21), encoded by AAFOLC_06955.

Alternate Carbon and Nitrogen source, Nucleotide Metabolism
- 3-Ureidoisobutyrate + H2O + 2 H+ => L-3-Amino-isobutanoate + CO2 + Ammonium in the cytosol. Beta ureidopropionase, no gene assigned.

ROS Detoxification
- 2 Hydrogen peroxide => 2 H2O + O2 in the cytosol. Catalase (EC 1.11.1.21, 1.11.1.6), encoded by AAFOLC_21905.
- 2 H+ + 2 Superoxide anion => Hydrogen peroxide + O2 in the cytosol. Superoxide dismutase (EC 1.15.1.1), encoded by AAFOLC_18585.

Cellulose Metabolism
- Cellobiose + Phosphate <=> D-Glucose 1-phosphate + D-Glucose in the cytosol. Cellobiose phosphorylase (EC 2.4.1.20), encoded by AAFOLC_20670.

Carbon metabolism
- Carbon monoxide + 2 Oxidized ferredoxin + H2O <=> CO2 + 2 Reduced ferredoxin + 2 H+ in the cytosol. MNXR26399, encoded by AAFOLC_13265 and AAFOLC_13270 and AAFOLC_19770.

Sulfite metabolism
- Hydrogen cyanide + Thiosulfate => H+ + Sulfite + Thiocyanate in the cytosol. Cyanide sulfurtransferase (EC 2.8.1.1), encoded by AAFOLC_13120.

Aromatic Compounds Degradation, Phenylacetyl CoA Catabolom
- 2 Ferricytochrome c C42H52FeN8O6S2 [cytosol] + Reduced pyrroloquinoline-quinone [periplasm] => 2 Ferrocytochrome c C42H53FeN8O6S2 [cytosol] + Pyrroloquinoline-quinone [periplasm]. Cytochrome c reductase  pqq dependent, no gene assigned.
- Phenylethyl alcohol + Pyrroloquinoline-quinone => Phenylacetaldehyde + Reduced pyrroloquinoline-quinone in the periplasm. PhenylethylalcoholPQQ oxidoreductase, encoded by AAFOLC_12845 or AAFOLC_20115.

Alternate Carbon and Nitrogen source, Ectoine Metabolism
- L-2,4-Diaminobutanoate + 2-Oxoglutarate + H+ <=> L-Aspartate 4-semialdehyde + L-Glutamate in the cytosol. DABA aminotransferase, encoded by AAFOLC_00200.

Fatty acid biosynthesis
- 2 H+ + 2 Nicotinamide adenine dinucleotide phosphate - reduced + 2 O2 + Phosphatidylethanolamine (dihexadecanoyl, n-C16:0) => 4 H2O + 2 Nicotinamide adenine dinucleotide phosphate + Phosphatidylethanolamine (dihexadec-9enoyl, n-C16:1) in the cytosol. PE160 desaturase  pe C160  pe C161d9, no gene assigned.
- 2 H+ + 2 Nicotinamide adenine dinucleotide phosphate - reduced + 2 O2 + Phosphatidylglycerol (dihexadecanoyl, n-C16:0) => 4 H2O + 2 Nicotinamide adenine dinucleotide phosphate + Phosphatidylglycerol (dihexadec-9-enoyl, n-C16:1) in the cytosol. PG160 desaturase  pg C160  pg C161d9, no gene assigned.

Pyrimidine metabolism
- DGTP + Uridine => DGDP + H+ + UMP in the cytosol. DGTP:uridine 5'-phosphotransferase (EC 2.7.1.48), no gene assigned.

Folate biosynthesis
- Dihydroneopterin => 2 Amino 4 hydroxy 6 hydroxymethyl 7 8 dihydropteridine + Glycolaldehyde in the cytosol. Dihydroneopterin aldolase, encoded by AAFOLC_09005.

Pyrimidine catabolism
- 5,6-Dihydrothymine + H2O => 3-Ureidoisobutyrate + H+ in the cytosol. Dihydropyrimidinase (dihydrothymine) (EC 3.5.2.2), no gene assigned.
- 5,6-Dihydrothymine + Nicotinamide adenine dinucleotide phosphate <=> H+ + Nicotinamide adenine dinucleotide phosphate - reduced + Thymine in the cytosol. Dihydrothymin dehydrogenase (NADP) (EC 1.3.1.2), no gene assigned.

Riboflavin metabolism
- GTP + 3 H2O => 2 5 Diamino 6 hydroxy 4 5 phosphoribosylamino pyrimidine + Formate + 2 H+ + Diphosphate in the cytosol. GTP cyclohydrolase II, encoded by AAFOLC_01495 or AAFOLC_17250.
- 2 5 Diamino 6 hydroxy 4 5 phosphoribosylamino pyrimidine + H2O + H+ => 5-Amino-6-(5'-phosphoribosylamino)uracil + Ammonium in the cytosol. Diaminohydroxyphosphoribosylaminopyrimidine deaminase, encoded by AAFOLC_15855.

NAD Metabolism
- Deamino-NAD+ + H2O => AMP + 2 H+ + Nicotinate D-ribonucleotide in the cytosol. Deamino-NAD+ nucleotidohydrolase (EC 3.6.1.22, 3.6.1.9), encoded by AAFOLC_03605.
- ATP + Deamino-NAD+ + L-Glutamine + H2O => AMP + L-Glutamate + H+ + Nicotinamide adenine dinucleotide + Diphosphate in the cytosol. Nicotinate-mononucleotide adenylyltransferase (EC 6.3.5.1), encoded by AAFOLC_10215 or AAFOLC_19435.

Energy Metabolism
- Flavin adenine dinucleotide reduced + Menaquinone 8 => Flavin adenine dinucleotide oxidized + Menaquinol 8 in the cytosol. Menaquinone:FAD oxidoreductase, encoded by AAFOLC_05610 and AAFOLC_05615.
- Hydrogen [cytosol] + 2 H+ [cytosol] + Menaquinone 8 [cytosol] => 2 H+ [extracellular space] + Menaquinol 8 [cytosol]. Hydrogenase (menaquinone8: 2 protons), encoded by AAFOLC_02580.

Methane metabolism
- Formate + Nicotinamide adenine dinucleotide => CO2 + Nicotinamide adenine dinucleotide - reduced in the cytosol. Formate dehydrogenase (EC 1.2.1.2), encoded by AAFOLC_01365 or AAFOLC_10870 or (AAFOLC_10875 and AAFOLC_10880 and AAFOLC_10885).

Membrane bioenergetics
- FMN + H+ + Nicotinamide adenine dinucleotide phosphate - reduced => Flavin mononucleotide reduced + Nicotinamide adenine dinucleotide phosphate in the cytosol. FMN reductase  NADPH dependent, no gene assigned.
- 2 H+ [cytosol] + Menaquinol 7 [cytosol] + Nitrate [cytosol] => H2O [cytosol] + 2 H+ [extracellular space] + Menaquinone 7 [cytosol] + Nitrite [cytosol]. Nitrate reductase, encoded by AAFOLC_11235.

Photosynthesis
- 2 Reduced ferredoxin + H+ + Nicotinamide adenine dinucleotide phosphate <=> 2 Oxidized ferredoxin + Nicotinamide adenine dinucleotide phosphate - reduced in the cytosol. Ferredoxin---NADP+ reductase (EC 1.18.1.2), encoded by AAFOLC_09730.

PEP-dependent transporter
- L-fuculose [extracellular space] + Phosphoenolpyruvate [cytosol] => L-Fuculose 1-phosphate [cytosol] + Pyruvate [cytosol]. FUCpts, no gene assigned.
- Phosphoenolpyruvate [cytosol] + D-Sorbitol [extracellular space] => Pyruvate [cytosol] + D-Sorbitol 6-phosphate [cytosol]. D-sorbitol transport via PEP:Pyr PTS, encoded by AAFOLC_03625.

Glycolysis
- D-Gluconate [periplasm] + Ubiquinone-8 [cytosol] <=> 2-Dehydro-D-gluconate [periplasm] + Ubiquinol-8 [cytosol]. Gluconate 2 dehydrogenase  periplasm, encoded by AAFOLC_18275.

Galactose metabolism
- D-Galactose 6-phosphate <=> D-Tagatose 6-phosphate in the cytosol. Galactose-6-phosphate isomerase, no gene assigned.

One carbon pool by folate
- S Aminomethyldihydrolipoylprotein CH6NS2X + 5,6,7,8-Tetrahydrofolate => Dihydrolipolprotein H2S2X + 5,10-Methylenetetrahydrofolate + Ammonium in the cytosol. Glycine cleavage complex (EC 2.1.2.10), encoded by AAFOLC_02465 or AAFOLC_07690.

Vitamin B12 and protoheme metabolism
- Adenosyl cobinamide + GTP <=> Adenosyl cobinamide phosphate + GDP + H+ in the cytosol. GDOCBIK, no gene assigned.
- Menaquinone 8 + Protoporphyrinogen IX => 4 H+ + Menaquinol 8 + Protoporphyrin in the cytosol. P9DH, no gene assigned.

Membrane Metabolism
- 5 L Glutamyl L alanine => 5-Oxoproline + L-Alanine in the cytosol. GGLUCT2, no gene assigned.

Amino acid metabolism: Alanine, Aspartate and Glutamate metabolism
- 2-Oxoglutarate + 2 Reduced ferredoxin + L-Glutamine + 2 H+ => 2 Oxidized ferredoxin + 2 L-Glutamate in the cytosol. Glutamate synthase (ferredoxin), encoded by AAFOLC_01455.

Calvin cycle/Pentose phosphate pathway
- (R)-S-Lactoylglutathione <=> Reduced glutathione + Methylglyoxal in the cytosol. Glyoxalase I; Ni-dependent (EC 4.4.1.5), encoded by AAFOLC_12305.
- ATP + D-Ribulose 5-phosphate <=> ADP + H+ + D-Ribulose 1,5-bisphosphate in the cytosol. Phosphoribulokinase (EC 2.7.1.19), encoded by AAFOLC_04150.

Hydrogen production
- H+ + Nicotinamide adenine dinucleotide phosphate - reduced <=> Hydrogen + Nicotinamide adenine dinucleotide phosphate in the cytosol. Bidirectional [NiFe] Hydrogenase (EC 1.12.1.3, 1.12.1.5), encoded by AAFOLC_17895 and AAFOLC_17900 and AAFOLC_17905 and AAFOLC_17910.

Phenylacetyl-CoA pathway
- (3S)-3-Hydroxyadipyl-CoA => Hydrogen + 3-Oxoadipyl-CoA in the cytosol. 3-hydroxyadipyl-CoA dehydrogenase, encoded by AAFOLC_10685 and AAFOLC_21105.

Polyprenyl Metabolism
- 2-C-methyl-D-erythritol 2,4-cyclodiphosphate + 2 Reduced ferredoxin => 2 Oxidized ferredoxin + H2O + Hmbpp c in the cytosol. HMEDS, encoded by AAFOLC_03380.
- 2 H+ + Hmbpp c + Nicotinamide adenine dinucleotide - reduced => H2O + Isopentenyl diphosphate + Nicotinamide adenine dinucleotide in the cytosol. HMEDR, encoded by AAFOLC_06390.

Cholesterol metabolism
- Acetoacetyl-CoA + Acetyl-CoA + H2O => Coenzyme A + H+ + Hydroxymethylglutaryl CoA in the cytosol. Hydroxymethylglutaryl CoA synthase (EC 2.3.3.10), encoded by AAFOLC_20925.

Aromatic Compounds Degradation, Toluene Pathway
- 2-Hydroxymuconate semialdehyde + H2O => Formate + 2 H+ + 2-Oxopent-4-enoate in the cytosol. 2 hydroxymuconic semi aldehyde (EC 3.7.1.9), no gene assigned.

Inorganic polyphosphates metabolism
- H2O + Diphosphate => 2 Phosphate + H+ in the cytosol. Inorganic diphosphatase, encoded by AAFOLC_19585.

Fatty acid elongation
- Acetyl-CoA + 20 H+ + 7 Malonyl CoA + 14 Nicotinamide adenine dinucleotide phosphate - reduced => 7 CO2 + 8 Coenzyme A + 6 H2O + Hexadecanoate (n-C16:0) + 14 Nicotinamide adenine dinucleotide phosphate in the cytosol. B-ketoacyl synthetase (palmitate, n-C16:0) (EC 2.3.1.41, 2.3.1.85), encoded by AAFOLC_19620 or (AAFOLC_04940 and AAFOLC_07995) or (AAFOLC_02415 and AAFOLC_04940 and AAFOLC_07995).

L-alpha-aminoadipic acid (L-AAA) biosynthesis
- 2-Oxoglutarate + L-Lysine <=> L 2 Aminoadipate 6 semialdehyde + L-Glutamate in the cytosol. R00457, no gene assigned.

Inositol phosphate metabolism
- D-Glucose 6-phosphate => 1D-myo-Inositol 1-phosphate in the cytosol. Myo Inositol 1 phosphate synthase (EC 5.5.1.4), encoded by AAFOLC_18280.

Inositol Metabolism
- Coenzyme A + Malonate semialdehyde + Nicotinamide adenine dinucleotide => Acetyl-CoA + CO2 + Nicotinamide adenine dinucleotide - reduced in the cytosol. Methylmalonate-semialdehyde dehydrogenase (malonic semialdehyde) (EC 1.2.1.18, 1.2.1.27), encoded by AAFOLC_10245.

Nicotinate and nicotinamide metabolism
- H+ + Nicotinate + 5-Phospho-alpha-D-ribose 1-diphosphate <=> Nicotinate D-ribonucleotide + Diphosphate in the cytosol. NAPRTase (rev) (EC 2.4.2.11), encoded by AAFOLC_21795.

Channel-type facilitator
- Nitrite [cytosol] <=> Nitrite [extracellular space]. Nitrite transport, extracellular, encoded by AAFOLC_05845.
- Zinc [extracellular space] => Zinc [cytosol]. Cation Diffusion Facilitator (Cdf) Tcdb:2.A.4.2.3, no gene assigned.

Other
- H+ + Ammonia <=> Ammonium in the cytosol. Ammomnium proton dissociation, spontaneous (no gene).

Biomass and maintenance functions
- ATP + H2O => ADP + H+ + Phosphate in the cytosol. Nucleoside-triphosphatase (ATP) (EC 3.6.1.15, 3.6.1.3, 3.6.1.5, 3.6.1.8, 3.6.3.1, 3.6.3.10, 3.6.3.11, 3.6.3.12, 3.6.3.14, 3.6.3.15, 3.6.3.16, 3.6.3.17, 3.6.3.18, 3.6.3.19, 3.6.3.2, 3.6.3.20, 3.6.3.21, 3.6.3.22, 3.6.3.23, 3.6.3.24, 3.6.3.25, 3.6.3.26, 3.6.3.27, 3.6.3.28, 3.6.3.29, 3.6.3.3, 3.6.3.30, 3.6.3.31, 3.6.3.32, 3.6.3.33, 3.6.3.34, 3.6.3.35, 3.6.3.36, 3.6.3.37, 3.6.3.38, 3.6.3.39, 3.6.3.4, 3.6.3.40, 3.6.3.41, 3.6.3.42, 3.6.3.43, 3.6.3.44, 3.6.3.46, 3.6.3.47, 3.6.3.48, 3.6.3.49, 3.6.3.5, 3.6.3.50, 3.6.3.51, 3.6.3.52, 3.6.3.53, 3.6.3.54, 3.6.3.6, 3.6.3.7, 3.6.3.8, 3.6.3.9, 3.6.4.1, 3.6.4.10, 3.6.4.11, 3.6.4.12, 3.6.4.13, 3.6.4.2, 3.6.4.3, 3.6.4.4, 3.6.4.5, 3.6.4.6, 3.6.4.7, 3.6.4.8, 3.6.4.9), encoded by AAFOLC_05755.
- ATP + H2O => ADP + H+ + Phosphate in the cytosol. ATP maintenance requirement (EC 3.6.1.15, 3.6.1.3, 3.6.1.5), no gene assigned.

Aromatic Acid Breakdown
- 5-Carboxy-2-oxohept-3-enedioate + H+ => 2-Hydroxyhepta-2-4-dienedioate + CO2 in the cytosol. OPET decarboxylase, encoded by AAFOLC_08715 or AAFOLC_16100.

Gluconeogenesis
- H+ + Lipoamide + Pyruvate => S-Acetyldihydrolipoamide + CO2 in the cytosol. Pyruvate dehydrogenase (lipoamide) (EC 1.2.4.1), encoded by AAFOLC_02020.

Translation
- Alpha-D-Ribose 5-phosphate + Uracil => H2O + Pseudouridine 5 phosphate in the cytosol. Pseudouridylate synthase, encoded by AAFOLC_00720.

Vitamin B6 metabolism
- O2 + Pyridoxine => Hydrogen peroxide + Pyridoxal in the cytosol. Pyridoxine oxidase (EC 1.1.3.12, 1.4.3.5), encoded by AAFOLC_09535.

Pyridoxine Metabolism
- 2 Hydrogen peroxide + Pyridoxamine => 2 H2O + Ammonium + 0.5 O2 + Pyridoxal in the cytosol. Pyridoxal oxidase (EC 1.4.3.5), encoded by AAFOLC_09535.

Raffinose Metabolism
- H2O + Raffinose => D-Fructose + Melibiose in the cytosol. Raffinose hydrolyzing enzyme (EC 3.2.1.26), no gene assigned.

Oxidoreduction of electron transfer metabolites
- H+ + Nicotinamide adenine dinucleotide phosphate - reduced + Succinyl-CoA <=> Coenzyme A + Nicotinamide adenine dinucleotide phosphate + Succinic semialdehyde in the cytosol. Succinyl-coA reductase (NADPH) (EC 1.2.1.76), encoded by AAFOLC_19340.

Thiamine metabolism
- L-Cysteine + 1-deoxy-D-xylulose + Oxidized ferredoxin + L-Tyrosine => 4-Hydroxy-benzyl alcohol + 4-Methyl-5-(2-hydroxyethyl)-thiazole + CO2 + Reduced ferredoxin + H2O + H+ + Ammonium + Pyruvate in the cytosol. Thiazole synthesis from xylulose, encoded by AAFOLC_22115.

Aminosugar metabolism
- H2O + UDP-N-acetyl-D-glucosamine <=> N-Acetyl-D-mannosamine + H+ + UDP in the cytosol. UDP-N-acetyl-D-glucosamine 2-epimerase (Hydrolysis) (EC 3.2.1.183, 5.1.3.14, 5.1.3.7), no gene assigned.

Cell Wall/Membrane/Envelope Metabolism
- N-Acetyl-D-glucosamine 1-phosphate + UTP + H+ => Diphosphate + UDP-N-acetyl-D-glucosamine in the cytosol. UDP-N-acetylglucosamine diphosphorylase, encoded by AAFOLC_15715.
- Phosphoenolpyruvate + UDP-N-acetyl-D-glucosamine => Phosphate + UDP-N-acetyl-3-O-(1-carboxyvinyl)-D-glucosamine in the cytosol. UDP-N-acetylglucosamine 1-carboxyvinyltransferase, encoded by AAFOLC_07585.

UREA CYCLE
- H2O + 2 H+ + Urea => CO2 + 2 Ammonium in the cytosol. Urease (EC 3.5.1.5), encoded by AAFOLC_17670 or AAFOLC_17695 or (AAFOLC_17695 and AAFOLC_17710) or (AAFOLC_17670 and AAFOLC_17695 and AAFOLC_17705) or (AAFOLC_17670 and AAFOLC_17695 and AAFOLC_17710) or (AAFOLC_17695 and AAFOLC_17705 and AAFOLC_17710).

Synthesis and degradation of ketone bodies
- Acetoacetate + H+ => Acetate + CO2 in the cytosol. Acetoacetate decarboxylase (EC 4.1.1.4), encoded by AAFOLC_01125. Closed in the default model.